One subsystem of Andres (Talon-Jost/SynCom), a genome-scale metabolic model of an organism or community that the file does not name: 3 reactions and 5 genes.

reaction | equation | compartment | EC | gene rule | PMID
L-Tryptophan:2-oxoglutarate aminotransferase | 2-Oxoglutarate + L-Tryptophan <=> L-Glutamate + Indolepyruvate | cytosol | 2.6.1.1, 2.6.1.57, 2.6.1.27 | gnl_DSMZ_unitig_0_quiver_consensus_1770582_1769404 or gnl_DSMZ_unitig_0_quiver_consensus_2192522_2191335 or gnl_DSMZ_unitig_0_quiver_consensus_2870166_2871335 or gnl_DSMZ_unitig_0_quiver_consensus_5785634_5786785 | -
5-Hydroxy-L-tryptophan:2-oxoglutarate aminotransferase | 2-Oxoglutarate + 5-Hydroxy-L-tryptophan <=> L-Glutamate + 5-Hydroxyindolepyruvate | cytosol | 2.6.1.1, 2.6.1.57, 2.6.1.27 | gnl_DSMZ_unitig_0_quiver_consensus_1770582_1769404 or gnl_DSMZ_unitig_0_quiver_consensus_2192522_2191335 or gnl_DSMZ_unitig_0_quiver_consensus_2870166_2871335 or gnl_DSMZ_unitig_0_quiver_consensus_5785634_5786785 | -
3-(indol-3-yl)pyruvate carboxy-lyase [(2-indol-3-yl)acetaldehyde-forming] | H+ + Indolepyruvate => CO2 + Indoleacetaldehyde | cytosol | 4.1.1.43 | gnl_DSMZ_unitig_0_quiver_consensus_2559706_2558714 | -

Subsystem: L-tryptophan degradation VIII (to tryptophol)